MD2 (SystemsBioinformatics/pub-data): Pyrimidine Metabolism
Organism: Pseudomonas putida KT2440
32 reactions and 22 genes.

1. Carbamoyl-phosphate synthase (glutamine-hydrolysing), EC 6.3.5.5
   2 ATP + L-Glutamine + H2O + Bicarbonate → 2 ADP + Carbamoyl phosphate + L-Glutamate + 2 H+ + Phosphate  (cytosol)
   Genes: PP_4724 and PP_4723

2. Aspartate carbamoyltransferase, EC 2.1.3.2
   L-Aspartate + Carbamoyl phosphate → N-Carbamoyl-L-aspartate + H+ + Phosphate  (cytosol)
   Genes: PP_4998

3. Dihydroorotase, EC 3.5.2.3
   (S)-Dihydroorotate + H2O ⇌ N-Carbamoyl-L-aspartate + H+  (cytosol)
   Genes: PP_1086

4. Cytidylate kinase (CMP), EC 2.7.4.14, 2.7.4.25
   ATP + CMP ⇌ ADP + CDP  (cytosol)
   Genes: PP_1771

5. Nucleoside-diphosphate kinase (ATP:CDP), EC 2.7.4.6
   ATP + CDP ⇌ ADP + CTP  (cytosol)
   Genes: PP_0849

6. DCTP deaminase, EC 3.5.4.13
   CTP + H2O + H+ → Ammonium + UTP  (cytosol)
   Genes: PP_1100

7. CTP synthase (glutamine), EC 6.3.4.2
   ATP + L-Glutamine + H2O + UTP → ADP + CTP + L-Glutamate + 2 H+ + Phosphate  (cytosol)
   Genes: PP_1610

8. Nucleoside-diphosphate kinase (ATP:UDP), EC 2.7.4.6
   ATP + UDP ⇌ ADP + UTP  (cytosol)
   Genes: PP_0849

9. Ribonucleoside-diphosphate reductase (CDP), EC 1.17.4.1
   CDP + Reduced thioredoxin → DCDP + H2O + Oxidized thioredoxin  (cytosol)
   Genes: PP_1177 and PP_1179

10. Cytidylate kinase (dCMP), EC 2.7.4.13, 2.7.4.14, 2.7.4.25
   ATP + DCMP ⇌ ADP + DCDP  (cytosol)
   Genes: PP_1771

11. Nucleoside-diphosphate kinase (ATP:dCDP), EC 2.7.4.6
   ATP + DCDP ⇌ ADP + DCTP C9H12N3O13P3  (cytosol)
   Genes: PP_0849

12. DCTP deaminase, EC 3.5.4.13
   DCTP C9H12N3O13P3 + H2O + H+ → DUTP + Ammonium  (cytosol)
   Genes: PP_1100

13. DUTP diphosphatase, EC 3.6.1.-, 3.6.1.23, 3.6.1.9
   DUTP + H2O → DUMP + H+ + Diphosphate  (cytosol)
   Genes: PP_5286

14. Thymidylate synthase, EC 2.1.1.45
   DUMP + 5,10-Methylenetetrahydrofolate → 7,8-Dihydrofolate + DTMP  (cytosol)
   Genes: PP_5141

15. DTMP kinase, EC 2.7.4.12, 2.7.4.13, 2.7.4.9
   ATP + DTMP ⇌ ADP + DTDP  (cytosol)
   Genes: PP_3363

16. Nucleoside-diphosphate kinase (ATP:dTDP), EC 2.7.4.6
   ATP + DTDP ⇌ ADP + DTTP  (cytosol)
   Genes: PP_0849

17. 5'-nucleotidase (dTMP), EC 3.1.3.35, 3.1.3.5, 3.1.3.89
   DTMP + H2O → Phosphate + Thymidine  (cytosol)
   Genes: PP_1620

18. Nucleoside-diphosphate kinase (ATP:dUDP), EC 2.7.4.6
   ATP + DUDP ⇌ ADP + DUTP  (cytosol)
   Genes: PP_0849

19. Thioredoxin reductase (NADPH), EC 1.6.4.5, 1.8.1.9
   H+ + NADPH + Oxidized thioredoxin → NADP+ + Reduced thioredoxin  (cytosol)
   Genes: PP_5069 or PP_0786

20. Ribonucleoside-diphosphate reductase (UDP), EC 1.17.4.1
   Reduced thioredoxin + UDP → DUDP + H2O + Oxidized thioredoxin  (cytosol)
   Genes: PP_1177 and PP_1179

21. Dihydoorotic acid dehydrogenase  irreversible, EC 1.3.99.11
   (S)-Dihydroorotate + O2 ⇌ Hydrogen peroxide + Orotate  (cytosol)
   Genes: PP_2095

22. Orotate phosphoribosyltransferase, EC 2.4.2.10
   Orotidine 5'-phosphate + Diphosphate ⇌ Orotate + 5-Phospho-alpha-D-ribose 1-diphosphate  (cytosol)
   Genes: PP_5291

23. Uracil phosphoribosyltransferase, EC 2.4.2.9
   5-Phospho-alpha-D-ribose 1-diphosphate + Uracil → Diphosphate + UMP  (cytosol)
   Genes: PP_0746

24. 5'-nucleotidase (UMP), EC 3.1.3.5
   H2O + UMP → Phosphate + Uridine  (cytosol)
   Genes: PP_1620

25. UMP kinase, EC 2.7.4.14, 2.7.4.22, 2.7.4.4
   ATP + UMP ⇌ ADP + UDP  (cytosol)
   Genes: PP_1593 or PP_1771

26. 5'-nucleotidase (UMP), EC 3.1.3.5
   H2O + UMP → Phosphate + Uridine  (periplasm)
   Genes: PP_1414

27. 5'-nucleotidase (dCMP), EC 3.1.3.5, 3.1.3.89
   DCMP + H2O → Deoxycytidine + Phosphate  (cytosol)
   Genes: PP_1620

28. 5'-nucleotidase (dCMP), EC 3.1.3.5, 3.1.3.89
   DCMP + H2O → Deoxycytidine + Phosphate  (periplasm)
   Genes: PP_1414

29. 5'-nucleotidase (CMP), EC 3.1.3.5, 3.1.3.91
   CMP + H2O → Cytidine + Phosphate  (cytosol)
   Genes: PP_1620

30. 5'-nucleotidase (CMP), EC 3.1.3.5, 3.1.3.91
   CMP + H2O → Cytidine + Phosphate  (periplasm)
   Genes: PP_1414

31. 5'-nucleotidase (dTMP), EC 3.1.3.35, 3.1.3.5, 3.1.3.89
   DTMP + H2O → Phosphate + Thymidine  (periplasm)
   Genes: PP_1414

32. Orotidine-5'-phosphate decarboxylase, EC 4.1.1.23
   H+ + Orotidine 5'-phosphate → CO2 + UMP  (cytosol)
   Genes: PP_1815